One subsystem of AGORA2 Escherichia coli 2866550, a genome-scale metabolic model of Escherichia coli 2866550, version 2.01: 6 reactions and 15 genes.

- D-Glucose 1-phosphate + GTP + H+ → GDP-glucose + Diphosphate in the cytosol. GTP:alpha-D-glucose-1-phosphate guanylyltransferase, encoded by WP_000011596.1 or EC2866550_RS18330.
- CDP-3,6-dideoxy-D-glucose ⇌ CDP-3,6-dideoxy-D-mannose in the cytosol. CDP-3,6-dideoxy-D-glucose 2-epimerase, encoded by WP_000866670.1 or EC2866550_RS03170.
- ADP + D-Glucose 1-phosphate + H+ ⇌ ADP alpha-D-glucoside(2-) + phosphate in the cytosol. ADP:glucose-1-phosphate adenylyltransferase, encoded by WP_001090347.1.
- dTTP + D-Glucose 1-phosphate + H+ → dTDP-glucose(2-) + Diphosphate in the cytosol. Glucose-1-Phosphate Thymidylyltransferase (EC 2.7.7.24), encoded by EC2866550_RS03155 or EC2866550_RS12720 or WP_000676083.1 or EC2866550_RS21240.
- dTDP-glucose(2-) → dTDP-4-dehydro-6-deoxy-alpha-D-glucose(2-) + H2O in the cytosol. DTDPglucose 4, 6-Dehydratase (EC 4.2.1.46), encoded by WP_000699447.1 or EC2866550_RS03160 or EC2866550_RS12715 or WP_001226604.1.
- ATP + alpha-D-Ribose 5-phosphate ⇌ ADP + H+ + D-Ribose 1,5-bisphosphate in the cytosol. ATP:D-ribose-5-phosphate 1-phosphotransferase, encoded by WP_000068079.1 or EC2866550_RS16605.

Genes: WP_000011596.1, EC2866550_RS18330, WP_000866670.1, EC2866550_RS03170, WP_001090347.1, EC2866550_RS03155, EC2866550_RS12720, WP_000676083.1, EC2866550_RS21240, WP_000068079.1, EC2866550_RS16605, WP_000699447.1, EC2866550_RS03160, EC2866550_RS12715, WP_001226604.1

Subsystem: Nucleotide sugar metabolism